# De Novo Triacylglycerol Biosynthesis TG(18:1(11Z)/22:6(4Z,7Z,10Z,13Z,16Z,19Z)/22:5(4Z,7Z,10Z,13Z,16Z)) (SMP0022130, PW023005)

Organism: Homo sapiens
Category: Metabolite Pathway / Metabolic

## Description
A triglyceride (TG, triacylglycerol, TAG, or triacylglyceride) is an ester derived from glycerol and three fatty acids. Triglycerides are the main constituents of body fat in humans and other animals, as well as vegetable fat. They are also present in the blood to enable the bidirectional transference of adipose fat and blood glucose from the liver, and are a major component of human skin oils. (Wikipedia) De novo biosynthesis of triglycerides is also known as the phosphatidic acid pathway, and it is mainly associated with the liver and adipose tissue. All membrane-localized enzymes are coloured dark green in the image. First, dihydroxyacetone phosphate (or glycerone phosphate) from glycolysis is used by the cytosolic enzyme glycerol-3-phosphate dehydrogenase [NAD(+)] to synthesize sn-glycerol 3-phosphate. Second, the mitochondrial outer membrane enzyme glycerol-3-phosphate acyltransferase esterifies an acyl-group to the sn-1 position of sn-glycerol 3-phosphate to form 1-acyl-sn-glycerol 3-phosphate (lysophosphatidic acid or LPA). The next three steps are localized to the endoplasmic reticulum membrane. The enzyme 1-acyl-sn-glycerol-3-phosphate acyltransferase converts LPA into phosphatidic acid (1,2-diacyl-sn-glycerol 3-phosphate) by esterifying an acyl-group to the sn-2 position of the glycerol backbone. Next, magnesium-dependent phosphatidate phosphatase catalyzes the conversion of phosphatidic acid into diacylglycerol. Last, the enzyme diacylglycerol O-acyltransferase synthesizes triacylglycerol from diacylglycerol and a fatty acyl-CoA.

## Proteins
Glycerol-3-phosphate acyltransferase 1, mitochondrial (GPAM, Q9HCL2); Glycerol-3-phosphate dehydrogenase [NAD(+)], cytoplasmic (GPD1, P21695); 1-acyl-sn-glycerol-3-phosphate acyltransferase alpha (AGPAT1, Q99943); Diacylglycerol O-acyltransferase 1 (DGAT1, O75907); Phosphatidate phosphatase LPIN1 (LPIN1, Q14693)

## Metabolites
Coenzyme A; DG(18:1(11Z)/22:6(4Z,7Z,10Z,13Z,16Z,19Z)/0:0); Dihydroxyacetone phosphate; Docosahexaenoyl-CoA; Glycerol 3-phosphate; Hydrogen Ion; LPA(18:1(11Z)/0:0); NAD; NADH; Osbondoyl-CoA; PA(18:1(11Z)/22:6(4Z,7Z,10Z,13Z,16Z,19Z)); Phosphate; TG(18:1(11Z)/22:6(4Z,7Z,10Z,13Z,16Z,19Z)/22:5(4Z,7Z,10Z,13Z,16Z)); Water; cis-Vaccenoyl-CoA

## Reactions
1. NADH + Dihydroxyacetone phosphate + Hydrogen Ion => NAD + Glycerol 3-phosphate; catalyst: Glycerol-3-phosphate dehydrogenase [NAD(+)], cytoplasmic (GPD1)
2. Glycerol 3-phosphate + cis-Vaccenoyl-CoA => Coenzyme A + LPA(18:1(11Z)/0:0); catalyst: Glycerol-3-phosphate acyltransferase 1, mitochondrial (GPAM)
3. Docosahexaenoyl-CoA + LPA(18:1(11Z)/0:0) => Coenzyme A + PA(18:1(11Z)/22:6(4Z,7Z,10Z,13Z,16Z,19Z)); catalyst: 1-acyl-sn-glycerol-3-phosphate acyltransferase alpha (AGPAT1)
4. Water + PA(18:1(11Z)/22:6(4Z,7Z,10Z,13Z,16Z,19Z)) => DG(18:1(11Z)/22:6(4Z,7Z,10Z,13Z,16Z,19Z)/0:0) + Phosphate; catalyst: Phosphatidate phosphatase LPIN1 (LPIN1)
5. Osbondoyl-CoA + DG(18:1(11Z)/22:6(4Z,7Z,10Z,13Z,16Z,19Z)/0:0) => Coenzyme A + TG(18:1(11Z)/22:6(4Z,7Z,10Z,13Z,16Z,19Z)/22:5(4Z,7Z,10Z,13Z,16Z)); catalyst: Diacylglycerol O-acyltransferase 1 (DGAT1)

## Linked pathways
Glycolysis via Dihydroxyacetone phosphate

## References
PMID 18238778, PMID 21873652, PMID 16214399, PMID 8944226, PMID 24549054, PMID 7772607, PMID 14702039, PMID 17974005